One subsystem of Nitrosococcus oceani ATCC 19707 (ModelSEED/ProjectNotebooks), a genome-scale metabolic model of Nitrosococcus oceani ATCC 19707: 17 reactions and 22 genes.
The model file names no subsystems; reactions are grouped by the subsystem or pathway that their identifiers have in BiGG, VMH, KEGG or MetaCyc, so a group may be only a fragment of its pathway.

reaction | equation | compartment | EC | gene rule | PMID
3-Phosphoserine:2-oxoglutarate aminotransferase | 2-Oxoglutarate + phosphoserine <-> 3-Phosphonooxypyruvate + L-Glutamate | cytosol | 2.6.1.52 | peg_1171 | -
3-Phospho-D-glycerate:NAD+ 2-oxidoreductase | 3-Phosphoglycerate + NAD <-> NADH + 3-Phosphonooxypyruvate + H+ | cytosol | 1.1.1.95 | peg_4 | -
ATP:L-aspartate 4-phosphotransferase | ATP + H+ + L-Aspartate <-> ADP + 4-Phospho-L-aspartate | cytosol | 2.7.2.4 | peg_1079 | -
L-Aspartate-4-semialdehyde:NADP+ oxidoreductase (phosphorylating) | 4-Phospho-L-aspartate + NADPH -> L-Aspartate4-semialdehyde + Phosphate + NADP | cytosol | 1.2.1.11 | peg_63 | -
L-Homoserine:NAD+ oxidoreductase | L-Homoserine + NAD <-> NADH + L-Aspartate4-semialdehyde + H+ | cytosol | 1.1.1.3 | peg_1845 | -
L-Homoserine:NADP+ oxidoreductase | L-Homoserine + NADP <-> L-Aspartate4-semialdehyde + H+ + NADPH | cytosol | 1.1.1.3 | peg_1845 | -
O-Phospho-L-homoserine phospho-lyase (adding water) | O-Phospho-L-homoserine + H2O -> H+ + Phosphate + L-Threonine | cytosol | 4.2.3.1, 4.2.99.2 | peg_1844 | -
L-threonine ammonia-lyase | L-Threonine -> NH3 + 2-Oxobutyrate | cytosol | 4.3.1.19 | peg_2530 | -
L-Threonine acetaldehyde-lyase | L-Threonine <-> Glycine + Acetaldehyde | cytosol | 4.1.2.5 | peg_2366 | -
glycine:lipoylprotein oxidoreductase (decarboxylating and | Glycine + Lipoylprotein + H+ -> S-Aminomethyldihydrolipoylprotein + CO2 | cytosol | 1.4.4.2 | peg_2256 or peg_1060 | -
S-aminomethyldihydrolipoylprotein:(6S)-tetrahydrofolate | S-Aminomethyldihydrolipoylprotein + Tetrahydrofolate -> NH3 + Dihydrolipolprotein + 5-10-Methylenetetrahydrofolate | cytosol | 2.1.2.10 | peg_364 and peg_1059 | -
5,10-Methylenetetrahydrofolate:glycine hydroxymethyltransferase | Glycine + H2O + 5-10-Methylenetetrahydrofolate <-> L-Serine + Tetrahydrofolate | cytosol | 2.1.2.1 | peg_2408 | -
L-Serine:pyruvate aminotransferase | Pyruvate + L-Serine <-> L-Alanine + Hydroxypyruvate | cytosol | 2.6.1.51 | peg_2754 | -
L-Serine hydro-lyase (adding indoleglycerol-phosphate) | Indoleglycerol phosphate + L-Serine <-> H2O + L-Tryptophan + Glyceraldehyde3-phosphate | cytosol | 4.2.1.20 | peg_67 and peg_68 | -
dihydrolipoylprotein:NAD+ oxidoreductase | Dihydrolipolprotein + NAD <-> NADH + Lipoylprotein + H+ | cytosol | 1.8.1.4 | peg_1030 or peg_1059 or peg_2256 or peg_1159 or peg_1060 | -
Aminoacetic acid:oxygen oxidoreductase (deaminating) | Glycine + H2O + O2 -> NH3 + Glyoxalate + H2O2 | cytosol | 1.4.3.19, 1.4.3.2, 1.4.3.3 | peg_1302 | -
L-O-Phosphoserine phosphohydrolase | H2O + phosphoserine -> L-Serine + H+ + Phosphate | cytosol | 3.1.3.3 | peg_2114 or peg_2399 or peg_2035 | -

Subsystem: Glycine, serine and threonine metabolism